One subsystem of BiGGr 562_13775, a genome-scale metabolic model of Escherichia coli (genome 562.13775): 365 reactions and 283 genes (part 2 of 3).
The model file names no subsystems; reactions are grouped by the subsystem or pathway that their identifiers have in BiGG, VMH, KEGG or MetaCyc, so a group may be only a fragment of its pathway.

142. NMN transport via NMN glycohydrolase (periplasm), EC 3.2.2.14
   H2O [cytosol] + NMN(-) [periplasm] => hydron [cytosol] + nicotinamide [cytosol] + D-ribofuranose 5-phosphate(2-) [cytosol]

143. thiamine transport via ABC system (periplasm)
   ATP(4-) [cytosol] + H2O [cytosol] + thiamine(1+) [periplasm] => ADP(3-) [cytosol] + hydron [cytosol] + phosphate [cytosol] + thiamine(1+) [cytosol]
   Genes: MHMAGNFE_03166 and MHMAGNFE_03168 and MHMAGNFE_03167

144. trehalose transport via PEP:Pyr PTS (periplasm), EC 2.7.1.69
   phosphonatoenolpyruvate [cytosol] + alpha,alpha-trehalose [periplasm] => pyruvate [cytosol] + alpha,alpha-trehalose 6-phosphate(2-) [cytosol]
   Genes: MHMAGNFE_01009 and MHMAGNFE_02961 and MHMAGNFE_01008 and MHMAGNFE_01007

145. D-xylose transport via ABC system (periplasm)
   ATP(4-) [cytosol] + H2O [cytosol] + D-xylopyranose [periplasm] => ADP(3-) [cytosol] + hydron [cytosol] + phosphate [cytosol] + D-xylopyranose [cytosol]
   Genes: MHMAGNFE_02211 and MHMAGNFE_02209 and MHMAGNFE_02210

146. Cob(1)alamin transport via ABC system (periplasm), EC 3.6.3.33
   ATP(4-) [cytosol] + cob(I)alamin(1-) [periplasm] + H2O [cytosol] => ADP(3-) [cytosol] + cob(I)alamin(1-) [cytosol] + hydron [cytosol] + phosphate [cytosol]
   Genes: MHMAGNFE_00219 and MHMAGNFE_03255 and MHMAGNFE_00221

147. N-Acetyl-D-glucosamine transport via PEP:Pyr PTS  (periplasm)
   N-acetyl-D-glucosamine [periplasm] + phosphonatoenolpyruvate [cytosol] => N-acetyl-D-glucosamine 6-phosphate(2-) [cytosol] + pyruvate [cytosol]
   Genes: (MHMAGNFE_01008 and MHMAGNFE_01009 and MHMAGNFE_01007 and MHMAGNFE_04224) or (MHMAGNFE_01007 and MHMAGNFE_01008 and MHMAGNFE_03757)

148. N-acetyl-D-mannosamine transport via PTS  (periplasm)
   N-acetyl-D-mannosamine [periplasm] + phosphonatoenolpyruvate [cytosol] => N-acetyl-D-mannopyranosamine 6-phosphate(2-) [cytosol] + pyruvate [cytosol]
   Genes: MHMAGNFE_01007 and MHMAGNFE_00375 and MHMAGNFE_01008 and MHMAGNFE_00374 and MHMAGNFE_00376

149. M-diaminopimelic acid ABC transport (periplasm)
   meso-2,6-diaminopimelic acid dizwitterion [periplasm] + ATP(4-) [cytosol] + H2O [cytosol] => meso-2,6-diaminopimelic acid dizwitterion [cytosol] + ADP(3-) [cytosol] + hydron [cytosol] + phosphate [cytosol]

150. Na+/Acetate symport (periplasm)
   acetate [periplasm] + sodium(1+) [periplasm] => acetate [cytosol] + sodium(1+) [cytosol]
   Genes: MHMAGNFE_02788

151. Dihydroxyacetone transport via facilitated diffusion (periplasm)
   dihydroxyacetone [periplasm] <=> dihydroxyacetone [cytosol]

152. L-ascorbate transport via PEP:Pyr PTS (periplasm)
   L-ascorbic acid [periplasm] + phosphonatoenolpyruvate [cytosol] => L-ascorbate-6-phosphate [cytosol] + pyruvate [cytosol]
   Genes: MHMAGNFE_02918 and MHMAGNFE_02916 and MHMAGNFE_01007 and MHMAGNFE_01008 and MHMAGNFE_02917

153. L-aspartate transport via ABC system (periplasm), EC 3.6.3.21
   L-aspartate(1-) [periplasm] + ATP(4-) [cytosol] + H2O [cytosol] => ADP(3-) [cytosol] + L-aspartate(1-) [cytosol] + hydron [cytosol] + phosphate [cytosol]
   Genes: MHMAGNFE_03736 and MHMAGNFE_03734 and MHMAGNFE_03737 and MHMAGNFE_03735

154. Hypoxanthine transport (periplasm)
   hypoxanthine [periplasm] <=> hypoxanthine [cytosol]
   Genes: MHMAGNFE_02785 or MHMAGNFE_01518

155. Nicotinic acid uptake (periplasm)
   nicotinate [periplasm] => nicotinate [cytosol]

156. Carnitine/butyrobetaine antiporter (periplasm)
   (R)-carnitine [periplasm] + 4-(trimethylammonio)butanoate [cytosol] => (R)-carnitine [cytosol] + 4-(trimethylammonio)butanoate [periplasm]
   Genes: MHMAGNFE_03140

157. D-fructose transport via PEP:Pyr PTS (periplasm)
   beta-D-fructofuranose [periplasm] + phosphonatoenolpyruvate [cytosol] => beta-D-fructofuranose 1-phosphate(2-) [cytosol] + pyruvate [cytosol]
   Genes: MHMAGNFE_01007 and MHMAGNFE_00717 and MHMAGNFE_00719 and MHMAGNFE_01008

158. D-sorbitol transport via PEP:Pyr PTS (periplasm)
   phosphonatoenolpyruvate [cytosol] + D-glucitol [periplasm] => pyruvate [cytosol] + D-glucitol 6-phosphate(2-) [cytosol]
   Genes: MHMAGNFE_01008 and MHMAGNFE_01313 and MHMAGNFE_01312 and MHMAGNFE_01311 and MHMAGNFE_01007

159. butanesulfonate transport via ABC system (periplasm)
   ATP(4-) [cytosol] + butane-1-sulfonate [periplasm] + H2O [cytosol] => ADP(3-) [cytosol] + butane-1-sulfonate [cytosol] + hydron [cytosol] + phosphate [cytosol]
   Genes: (MHMAGNFE_04061 and MHMAGNFE_04060 and MHMAGNFE_04063) or (MHMAGNFE_03468 and MHMAGNFE_03467 and MHMAGNFE_03469)

160. ethanesulfonate transport via ABC system (periplasm)
   ATP(4-) [cytosol] + ethanesulfonate [periplasm] + H2O [cytosol] => ADP(3-) [cytosol] + ethanesulfonate [cytosol] + hydron [cytosol] + phosphate [cytosol]
   Genes: MHMAGNFE_04061 and MHMAGNFE_04060 and MHMAGNFE_04063

161. sulfoacetate transport via ABC system (periplasm)
   ATP(4-) [cytosol] + H2O [cytosol] + sulfonatoacetate [periplasm] => ADP(3-) [cytosol] + hydron [cytosol] + phosphate [cytosol] + sulfonatoacetate [cytosol]
   Genes: MHMAGNFE_04061 and MHMAGNFE_04060 and MHMAGNFE_04063

162. protoheme transport via ABC system (periplasm), EC 3.6.3.41
   ATP(4-) [cytosol] + H2O [cytosol] + ferroheme b(2-) [cytosol] => ADP(3-) [cytosol] + hydron [cytosol] + ferroheme b(2-) [periplasm] + phosphate [cytosol]
   Genes: MHMAGNFE_00747 and MHMAGNFE_00748 and MHMAGNFE_00746 and MHMAGNFE_00749 and MHMAGNFE_00750

163. L-methionine S-oxide transport via ABC system (periplasm)
   ATP(4-) [cytosol] + H2O [cytosol] + L-methionine (S)-S-oxide [periplasm] => ADP(3-) [cytosol] + hydron [cytosol] + L-methionine (S)-S-oxide [cytosol] + phosphate [cytosol]

164. isethionate transport via ABC system (periplasm)
   ATP(4-) [cytosol] + H2O [cytosol] + isethionate [periplasm] => ADP(3-) [cytosol] + hydron [cytosol] + isethionate [cytosol] + phosphate [cytosol]
   Genes: (MHMAGNFE_03467 and MHMAGNFE_03468 and MHMAGNFE_03469) or (MHMAGNFE_04060 and MHMAGNFE_04061 and MHMAGNFE_04063)

165. Na+/myo-inositol symporter (periplasm)
   myo-inositol [periplasm] + sodium(1+) [periplasm] => myo-inositol [cytosol] + sodium(1+) [cytosol]
   Genes: MHMAGNFE_02342

166. L-methionine R-oxide transport via ABC system (periplasm)
   ATP(4-) [cytosol] + H2O [cytosol] + L-methionine (R)-S-oxide [periplasm] => ADP(3-) [cytosol] + hydron [cytosol] + L-methionine (R)-S-oxide [cytosol] + phosphate [cytosol]

167. methanesulfonate transport via ABC system (periplasm)
   ATP(4-) [cytosol] + H2O [cytosol] + methanesulfonate [periplasm] => ADP(3-) [cytosol] + hydron [cytosol] + methanesulfonate [cytosol] + phosphate [cytosol]
   Genes: MHMAGNFE_04060 and MHMAGNFE_04063 and MHMAGNFE_04061

168. maltose transport via ABC system (periplasm), EC 3.6.3.19
   ATP(4-) [cytosol] + H2O [cytosol] + maltose [periplasm] => ADP(3-) [cytosol] + hydron [cytosol] + maltose [cytosol] + phosphate [cytosol]
   Genes: MHMAGNFE_02751 and MHMAGNFE_02753 and MHMAGNFE_02750 and MHMAGNFE_02752

169. Maltohexaose transport via ABC system (periplasm)
   Maltohexaose [periplasm] + ATP(4-) [cytosol] + H2O [cytosol] => Maltohexaose [cytosol] + ADP(3-) [cytosol] + hydron [cytosol] + phosphate [cytosol]
   Genes: MHMAGNFE_02752 and MHMAGNFE_02750 and MHMAGNFE_02751 and MHMAGNFE_02753

170. Maltopentaose transport via ABC system (periplasm)
   Maltopentaose [periplasm] + ATP(4-) [cytosol] + H2O [cytosol] => Maltopentaose [cytosol] + ADP(3-) [cytosol] + hydron [cytosol] + phosphate [cytosol]
   Genes: MHMAGNFE_02753 and MHMAGNFE_02750 and MHMAGNFE_02751 and MHMAGNFE_02752

171. Maltotriose transport via ABC system (periplasm)
   Maltotriose [periplasm] + ATP(4-) [cytosol] + H2O [cytosol] => Maltotriose [cytosol] + ADP(3-) [cytosol] + hydron [cytosol] + phosphate [cytosol]
   Genes: MHMAGNFE_02752 and MHMAGNFE_02753 and MHMAGNFE_02751 and MHMAGNFE_02750

172. Maltotetraose transport via ABC system (periplasm)
   Maltotetraose [periplasm] + ATP(4-) [cytosol] + H2O [cytosol] => Maltotetraose [cytosol] + ADP(3-) [cytosol] + hydron [cytosol] + phosphate [cytosol]
   Genes: MHMAGNFE_02751 and MHMAGNFE_02750 and MHMAGNFE_02752 and MHMAGNFE_02753

173. Mannose-6-phosphate transport via phosphate antiport (periplasm)
   alpha-D-mannose 6-phosphate(2-) [periplasm] + 2 phosphate [cytosol] => alpha-D-mannose 6-phosphate(2-) [cytosol] + 2 phosphate [periplasm]
   Genes: MHMAGNFE_02329

174. Coprogen transport via ABC system (periplasm)
   Coprogen [periplasm] + ATP(4-) [cytosol] + H2O [cytosol] => Coprogen [cytosol] + ADP(3-) [cytosol] + hydron [cytosol] + phosphate [cytosol]
   Genes: MHMAGNFE_03248 and MHMAGNFE_03250 and MHMAGNFE_03249

175. 2-O-alpha-mannosyl-D-glycerate transport via PEP:Pyr PTS (periplasm)
   2-(alpha-D-mannosyl)-D-glycerate [periplasm] + phosphonatoenolpyruvate [cytosol] => 2-O-(6-phospho-alpha-D-mannosyl)-D-glycerate [cytosol] + pyruvate [cytosol]
   Genes: MHMAGNFE_01007 and MHMAGNFE_03807 and MHMAGNFE_01008

176. Cobinamide transport via ABC system (uptake, periplasm), EC 3.6.3.33
   ATP(4-) [cytosol] + cobinamide [periplasm] + H2O [cytosol] => ADP(3-) [cytosol] + cobinamide [cytosol] + hydron [cytosol] + phosphate [cytosol]
   Genes: MHMAGNFE_00221 and MHMAGNFE_03255 and MHMAGNFE_00219

177. mannitol transport via PEP:Pyr PTS (periplasm)
   D-mannitol [periplasm] + phosphonatoenolpyruvate [cytosol] => D-mannitol 1-phosphate(2-) [cytosol] + pyruvate [cytosol]
   Genes: (MHMAGNFE_01007 and MHMAGNFE_02245 and MHMAGNFE_01008) or (MHMAGNFE_01007 and MHMAGNFE_01571 and MHMAGNFE_01570 and MHMAGNFE_01008) or (MHMAGNFE_01007 and MHMAGNFE_01313 and MHMAGNFE_01311 and MHMAGNFE_01312 and MHMAGNFE_01008)

178. NMN permease (periplasm)
   NMN(-) [periplasm] => NMN(-) [cytosol]
   Genes: MHMAGNFE_03828

179. Pantothenate sodium symporter (periplasm)
   sodium(1+) [periplasm] + (R)-pantothenate [periplasm] => sodium(1+) [cytosol] + (R)-pantothenate [cytosol]
   Genes: MHMAGNFE_01896

180. D-methionine transport via ABC system (periplasm)
   D-Methionine [periplasm] + ATP(4-) [cytosol] + H2O [cytosol] => D-Methionine [cytosol] + ADP(3-) [cytosol] + hydron [cytosol] + phosphate [cytosol]
   Genes: MHMAGNFE_03295 and MHMAGNFE_03296 and MHMAGNFE_03294

181. L-proline transport via ABC system (periplasm)
   ATP(4-) [cytosol] + H2O [cytosol] + L-proline [periplasm] => ADP(3-) [cytosol] + hydron [cytosol] + phosphate [cytosol] + L-proline [cytosol]
   Genes: MHMAGNFE_01286 and MHMAGNFE_01287 and MHMAGNFE_01288

182. Na+/Proline-L symporter (periplasm)
   sodium(1+) [periplasm] + L-proline [periplasm] => sodium(1+) [cytosol] + L-proline [cytosol]
   Genes: MHMAGNFE_04142

183. putrescine transport via ABC system (periplasm), EC 3.6.3.31
   ATP(4-) [cytosol] + H2O [cytosol] + 1,4-butanediammonium [periplasm] => ADP(3-) [cytosol] + hydron [cytosol] + phosphate [cytosol] + 1,4-butanediammonium [cytosol]
   Genes: (MHMAGNFE_03934 and MHMAGNFE_03935 and MHMAGNFE_03937 and MHMAGNFE_03936) or (MHMAGNFE_04570 and MHMAGNFE_04572 and MHMAGNFE_04571 and MHMAGNFE_04573) or (MHMAGNFE_04248 and MHMAGNFE_04249 and MHMAGNFE_04247 and MHMAGNFE_04246)

184. Adenosylcobalamin transport via ABC system (periplasm)
   cobamamide [periplasm] + ATP(4-) [cytosol] + H2O [cytosol] => cobamamide [cytosol] + ADP(3-) [cytosol] + hydron [cytosol] + phosphate [cytosol]
   Genes: MHMAGNFE_00219 and MHMAGNFE_03255 and MHMAGNFE_00221

185. L-carnitine transport via ABC system (periplasm)
   ATP(4-) [cytosol] + (R)-carnitine [periplasm] + H2O [cytosol] => ADP(3-) [cytosol] + (R)-carnitine [cytosol] + hydron [cytosol] + phosphate [cytosol]
   Genes: MHMAGNFE_01288 and MHMAGNFE_01286 and MHMAGNFE_01287

186. crotonobetaine transport via ABC system (periplasm)
   ATP(4-) [cytosol] + (E)-4-(trimethylammonio)but-2-enoate [periplasm] + H2O [cytosol] => ADP(3-) [cytosol] + (E)-4-(trimethylammonio)but-2-enoate [cytosol] + hydron [cytosol] + phosphate [cytosol]
   Genes: MHMAGNFE_01287 and MHMAGNFE_01286 and MHMAGNFE_01288

187. D-ribose transport via ABC system (periplasm), EC 3.6.3.17
   ATP(4-) [cytosol] + H2O [cytosol] + D-ribofuranose [periplasm] => ADP(3-) [cytosol] + hydron [cytosol] + phosphate [cytosol] + D-ribofuranose [cytosol]
   Genes: (MHMAGNFE_02951 and MHMAGNFE_02949 and MHMAGNFE_02950 and MHMAGNFE_02952) or (MHMAGNFE_02415 and MHMAGNFE_02416 and MHMAGNFE_02414 and MHMAGNFE_02413)

188. Glycerol-3-phosphate : phosphate antiporter (periplasm)
   sn-glycerol 3-phosphate(2-) [periplasm] + phosphate [cytosol] => sn-glycerol 3-phosphate(2-) [cytosol] + phosphate [periplasm]
   Genes: MHMAGNFE_00783

189. glycolate transport via sodium symport (periplasm)
   glycolate [periplasm] + sodium(1+) [periplasm] => glycolate [cytosol] + sodium(1+) [cytosol]
   Genes: MHMAGNFE_02788

190. glycerol transport via channel (periplasm)
   glycerol [cytosol] <=> glycerol [periplasm]
   Genes: MHMAGNFE_02637

191. H2O transport via diffusion (periplasm)
   H2O [periplasm] <=> H2O [cytosol]
   Genes: MHMAGNFE_03955

192. L-glutamine transport via ABC system (periplasm), EC 3.6.3.21
   ATP(4-) [cytosol] + L-glutamine [periplasm] + H2O [cytosol] => ADP(3-) [cytosol] + L-glutamine [cytosol] + hydron [cytosol] + phosphate [cytosol]
   Genes: MHMAGNFE_03890 and MHMAGNFE_03888 and MHMAGNFE_03889

193. L-glutamate transport via ABC system (periplasm), EC 3.6.3.21
   ATP(4-) [cytosol] + L-glutamate(1-) [periplasm] + H2O [cytosol] => ADP(3-) [cytosol] + L-glutamate(1-) [cytosol] + hydron [cytosol] + phosphate [cytosol]
   Genes: MHMAGNFE_03735 and MHMAGNFE_03737 and MHMAGNFE_03736 and MHMAGNFE_03734

194. L-histidine transport via ABC system (periplasm), EC 3.6.3.21
   ATP(4-) [cytosol] + H2O [cytosol] + L-histidine zwitterion [periplasm] => ADP(3-) [cytosol] + hydron [cytosol] + L-histidine zwitterion [cytosol] + phosphate [cytosol]
   Genes: MHMAGNFE_00844 and MHMAGNFE_00843 and MHMAGNFE_00845 and MHMAGNFE_00846

195. Na+/glutamate symport (periplasm)
   L-glutamate(1-) [periplasm] + sodium(1+) [periplasm] => L-glutamate(1-) [cytosol] + sodium(1+) [cytosol]
   Genes: MHMAGNFE_02300

196. Glyceraldehyde facilitated diffusion (periplasm)
   D-glyceraldehyde [periplasm] <=> D-glyceraldehyde [cytosol]
   Genes: MHMAGNFE_02637

197. 1,4-alpha-D-glucan transport via ABC system (periplasm)
   1,4-alpha-D-glucan [periplasm] + ATP(4-) [cytosol] + H2O [cytosol] => 1,4-alpha-D-glucan [cytosol] + ADP(3-) [cytosol] + hydron [cytosol] + phosphate [cytosol]
   Genes: MHMAGNFE_02750 and MHMAGNFE_02752 and MHMAGNFE_02753 and MHMAGNFE_02751

198. D-glucose transport via PEP:Pyr PTS (periplasm)
   D-glucopyranose [periplasm] + phosphonatoenolpyruvate [cytosol] => D-glucopyranose 6-phosphate(2-) [cytosol] + pyruvate [cytosol]
   Genes: (MHMAGNFE_00129 and MHMAGNFE_01007 and MHMAGNFE_01009 and MHMAGNFE_01008) or (MHMAGNFE_04224 and MHMAGNFE_01008 and MHMAGNFE_01007 and MHMAGNFE_01009) or (MHMAGNFE_00376 and MHMAGNFE_01007 and MHMAGNFE_00375 and MHMAGNFE_00374 and MHMAGNFE_01008)

199. Urea transport via facilitate diffusion (periplasm)
   carbamimidic acid [periplasm] <=> carbamimidic acid [cytosol]
   Genes: MHMAGNFE_02637

200. sn-Glycerol 3-phosphate transport via ABC system (periplasm), EC 3.6.3.20
   ATP(4-) [cytosol] + sn-glycerol 3-phosphate(2-) [periplasm] + H2O [cytosol] => ADP(3-) [cytosol] + sn-glycerol 3-phosphate(2-) [cytosol] + hydron [cytosol] + phosphate [cytosol]
   Genes: MHMAGNFE_02080 and MHMAGNFE_02079 and MHMAGNFE_02081 and MHMAGNFE_02078

201. N-acetylmuramate transport via PEP:Pyr PTS (periplasm)
   N-Acetylmuramate [periplasm] + phosphonatoenolpyruvate [cytosol] => N-acetyl-beta-muramate 6-phosphate [cytosol] + pyruvate [cytosol]
   Genes: MHMAGNFE_01009 and MHMAGNFE_01008 and MHMAGNFE_01007 and MHMAGNFE_01020

202. D-galactose transport via ABC system (periplasm), EC 3.6.3.17
   ATP(4-) [cytosol] + alpha-D-galactose [periplasm] + H2O [cytosol] => ADP(3-) [cytosol] + alpha-D-galactose [cytosol] + hydron [cytosol] + phosphate [cytosol]
   Genes: (MHMAGNFE_00698 and MHMAGNFE_00699 and MHMAGNFE_00700) or (MHMAGNFE_02949 and MHMAGNFE_02951 and MHMAGNFE_02950 and MHMAGNFE_02952)

203. Aerobactin transport via ABC system (periplasm)
   Aerobactin [periplasm] + ATP(4-) [cytosol] + H2O [cytosol] => Aerobactin [cytosol] + ADP(3-) [cytosol] + hydron [cytosol] + phosphate [cytosol]
   Genes: MHMAGNFE_03248 and MHMAGNFE_03250 and MHMAGNFE_03249

204. arsenite efflux via ATP hydrolysis (periplasm), EC 3.6.3.16
   arsenite(3-) [cytosol] + ATP(4-) [cytosol] + H2O [cytosol] => ADP(3-) [cytosol] + arsenite(3-) [periplasm] + hydron [cytosol] + phosphate [cytosol]
   Genes: MHMAGNFE_02138

205. cellobiose transport via PEP:Pyr PTS
   cellobiose [extracellular space] + phosphonatoenolpyruvate [cytosol] => 6-phosphonato-beta-D-glucosyl-(1->4)-D-glucose(2-) [cytosol] + pyruvate [cytosol]
   Genes: (MHMAGNFE_01324 and MHMAGNFE_01008 and MHMAGNFE_01007) or (MHMAGNFE_01008 and (MHMAGNFE_00294 and MHMAGNFE_00293 and MHMAGNFE_00292) and MHMAGNFE_01007)

206. D-mannose transport via PEP:Pyr PTS (periplasm)
   D-mannopyranose [periplasm] + phosphonatoenolpyruvate [cytosol] => alpha-D-mannose 6-phosphate(2-) [cytosol] + pyruvate [cytosol]
   Genes: MHMAGNFE_00376 and MHMAGNFE_00375 and MHMAGNFE_00374 and MHMAGNFE_01008 and MHMAGNFE_01007

207. maltose transport via PEP:Pyr PTS (periplasm)
   maltose [periplasm] + phosphonatoenolpyruvate [cytosol] => alpha-maltose 6'-phosphate(2-) [cytosol] + pyruvate [cytosol]
   Genes: MHMAGNFE_00129 and MHMAGNFE_01009 and MHMAGNFE_01007 and MHMAGNFE_01008

208. D-cysteine uptake via ABC system (periplasm)
   ATP(4-) [cytosol] + D-cysteine zwitterion [periplasm] + H2O [cytosol] => ADP(3-) [cytosol] + D-cysteine zwitterion [cytosol] + hydron [cytosol] + phosphate [cytosol]

209. D-glucose transport via ABC system (periplasm), EC 3.6.3.17
   ATP(4-) [cytosol] + D-glucopyranose [periplasm] + H2O [cytosol] => ADP(3-) [cytosol] + D-glucopyranose [cytosol] + hydron [cytosol] + phosphate [cytosol]
   Genes: MHMAGNFE_00699 and MHMAGNFE_00698 and MHMAGNFE_00700

210. O-Acetyl-L-serine export via facilitated transport
   O-acetyl-L-serine [cytosol] => O-acetyl-L-serine [periplasm]
   Genes: MHMAGNFE_01167 or MHMAGNFE_00075

211. 2-Acyl-sn-glycero-3-phosphoethanolamine (n-C12:0) transporter via facilitated diffusion (periplasm)
   2-Acyl-sn-glycero-3-phosphoethanolamine (n-C12:0) [periplasm] => 2-Acyl-sn-glycero-3-phosphoethanolamine (n-C12:0) [cytosol]
   Genes: MHMAGNFE_01458

212. sn-glycerol-3-phosphoglycerol transport via ABC system (periplasm)
   ATP(4-) [cytosol] + sn-glycero-3-phosphoglycerol(1-) [periplasm] + H2O [cytosol] => ADP(3-) [cytosol] + sn-glycero-3-phosphoglycerol(1-) [cytosol] + hydron [cytosol] + phosphate [cytosol]
   Genes: MHMAGNFE_02078 and MHMAGNFE_02079 and MHMAGNFE_02081 and MHMAGNFE_02080

213. sn-glycerol-3-phosphoethanolamine transport via ABC system (periplasm)
   ATP(4-) [cytosol] + 1-(sn-glycero-3-O-phosphonato)-1D-myo-inositol [periplasm] + H2O [cytosol] => ADP(3-) [cytosol] + 1-(sn-glycero-3-O-phosphonato)-1D-myo-inositol [cytosol] + hydron [cytosol] + phosphate [cytosol]
   Genes: MHMAGNFE_02078 and MHMAGNFE_02079 and MHMAGNFE_02081 and MHMAGNFE_02080

214. sn-glycerol-3-phosphoserine transport via ABC system (periplasm)
   ATP(4-) [cytosol] + sn-glycero-3-phosphoserine(1-) [periplasm] + H2O [cytosol] => ADP(3-) [cytosol] + sn-glycero-3-phosphoserine(1-) [cytosol] + hydron [cytosol] + phosphate [cytosol]
   Genes: MHMAGNFE_02078 and MHMAGNFE_02079 and MHMAGNFE_02081 and MHMAGNFE_02080

215. 2-Acyl-sn-glycero-3-phosphatidate (n-C12:0) transporter via facilitated diffusion (periplasm)
   2-dodecanoyl-sn-glycerol 3-phosphate [periplasm] => 2-dodecanoyl-sn-glycerol 3-phosphate [cytosol]
   Genes: MHMAGNFE_01458

216. 2-Acyl-sn-glycero-3-phosphoglycerol (n-C18:0) transporter via facilitated diffusion (periplasm)
   2-Acyl-sn-glycero-3-phosphoglycerol (n-C18:0) [periplasm] => 2-Acyl-sn-glycero-3-phosphoglycerol (n-C18:0) [cytosol]
   Genes: MHMAGNFE_01458

217. 2-Acyl-sn-glycero-3-phosphoglycerol (n-C14:1) transporter via facilitated diffusion (periplasm)
   2-Acyl-sn-glycero-3-phosphoglycerol (n-C14:1) [periplasm] => 2-Acyl-sn-glycero-3-phosphoglycerol (n-C14:1) [cytosol]
   Genes: MHMAGNFE_01458

218. 2-Acyl-sn-glycero-3-phosphoglycerol (n-C16:1) transporter via facilitated diffusion (periplasm)
   2-Acyl-sn-glycero-3-phosphoglycerol (n-C16:1) [periplasm] => 2-Acyl-sn-glycero-3-phosphoglycerol (n-C16:1) [cytosol]
   Genes: MHMAGNFE_01458

219. 2-Acyl-sn-glycero-3-phosphoglycerol (n-C18:1) transporter via facilitated diffusion (periplasm)
   2-Acyl-sn-glycero-3-phosphoglycerol (n-C18:1) [periplasm] => 2-Acyl-sn-glycero-3-phosphoglycerol (n-C18:1) [cytosol]
   Genes: MHMAGNFE_01458

220. Phosphatidylglycerol transport via ABC system (n-C16:1, periplasm)
   Phosphatidylglycerol (dihexadec-9-enoyl, n-C16:1) [cytosol] + ATP(4-) [cytosol] + H2O [cytosol] => Phosphatidylglycerol (dihexadec-9-enoyl, n-C16:1) [periplasm] + ADP(3-) [cytosol] + hydron [cytosol] + phosphate [cytosol]
   Genes: MHMAGNFE_04040

221. Phosphatidylglycerophosphate transport via ABC system (n-C12:0, periplasm)
   Phosphatidylglycerophosphate (didodecanoyl, n-C12:0) [cytosol] + ATP(4-) [cytosol] + H2O [cytosol] => Phosphatidylglycerophosphate (didodecanoyl, n-C12:0) [periplasm] + ADP(3-) [cytosol] + hydron [cytosol] + phosphate [cytosol]
   Genes: MHMAGNFE_04040

222. Phosphatidylglycerophosphate transport via ABC system (n-C16:1, periplasm)
   Phosphatidylglycerophosphate (dihexadec-9-enoyl, n-C16:1) [cytosol] + ATP(4-) [cytosol] + H2O [cytosol] => Phosphatidylglycerophosphate (dihexadec-9-enoyl, n-C16:1) [periplasm] + ADP(3-) [cytosol] + hydron [cytosol] + phosphate [cytosol]
   Genes: MHMAGNFE_04040

223. Phosphatidylglycerophosphate transport via ABC system (n-C18:1, periplasm)
   Phosphatidylglycerophosphate (dioctadec-11-enoyl, n-C18:1) [cytosol] + ATP(4-) [cytosol] + H2O [cytosol] => Phosphatidylglycerophosphate (dioctadec-11-enoyl, n-C18:1) [periplasm] + ADP(3-) [cytosol] + hydron [cytosol] + phosphate [cytosol]
   Genes: MHMAGNFE_04040

224. Phosphatidate transport via ABC system (n-C12:0, periplasm)
   1,2-didodecanoyl-sn-glycerol 3-phosphate [cytosol] + ATP(4-) [cytosol] + H2O [cytosol] => 1,2-didodecanoyl-sn-glycerol 3-phosphate [periplasm] + ADP(3-) [cytosol] + hydron [cytosol] + phosphate [cytosol]
   Genes: MHMAGNFE_04040

225. phosphatidate transport via ABC system (n-C16:0, periplasm)
   ATP(4-) [cytosol] + H2O [cytosol] + 1,2-dihexadecanoyl-sn-glycerol-3-phosphate(2-) [cytosol] => ADP(3-) [cytosol] + hydron [cytosol] + 1,2-dihexadecanoyl-sn-glycerol-3-phosphate(2-) [periplasm] + phosphate [cytosol]
   Genes: MHMAGNFE_04040

226. D-alanyl-D-alanine (DalaDala) transport via ABC system (periplasm)
   D-alanyl-D-alanine zwitterion [periplasm] + ATP(4-) [cytosol] + H2O [cytosol] => ADP(3-) [cytosol] + D-alanyl-D-alanine zwitterion [cytosol] + hydron [cytosol] + phosphate [cytosol]
   Genes: (MHMAGNFE_02187 and MHMAGNFE_02185 and MHMAGNFE_02186 and MHMAGNFE_02183 and MHMAGNFE_02184) or (MHMAGNFE_00028 and MHMAGNFE_00027 and MHMAGNFE_00024 and MHMAGNFE_00026 and MHMAGNFE_00025)

227. sn-glycerol-3-phosphoethanolamine transport via ABC system (periplasm)
   ATP(4-) [cytosol] + glycerophosphatidylethanolamine [periplasm] + H2O [cytosol] => ADP(3-) [cytosol] + glycerophosphatidylethanolamine [cytosol] + hydron [cytosol] + phosphate [cytosol]
   Genes: MHMAGNFE_02078 and MHMAGNFE_02079 and MHMAGNFE_02081 and MHMAGNFE_02080

228. sn-glycerol-3-phosphocholine transport via ABC system (periplasm)
   ATP(4-) [cytosol] + choline alfoscerate [periplasm] + H2O [cytosol] => ADP(3-) [cytosol] + choline alfoscerate [cytosol] + hydron [cytosol] + phosphate [cytosol]
   Genes: MHMAGNFE_02078 and MHMAGNFE_02079 and MHMAGNFE_02081 and MHMAGNFE_02080

229. Phosphatidate transport via ABC system (n-C18:1, periplasm)
   1,2-dioctadec-11-enoyl-sn-glycerol 3-phosphate [cytosol] + ATP(4-) [cytosol] + H2O [cytosol] => 1,2-dioctadec-11-enoyl-sn-glycerol 3-phosphate [periplasm] + ADP(3-) [cytosol] + hydron [cytosol] + phosphate [cytosol]
   Genes: MHMAGNFE_04040

230. 1,2 diacylglycerol transport via flipping (periplasm to cytoplasm, n-C14:1)
   1,2-di-(7Z-tetradecenoyl)-sn-glycerol [periplasm] => 1,2-di-(7Z-tetradecenoyl)-sn-glycerol [cytosol]

231. L-Prolinylglycine (Pro-Gly) transport via ABC system (periplasm)
   ATP(4-) [cytosol] + H2O [cytosol] + L-prolinylglycine zwitterion [periplasm] => ADP(3-) [cytosol] + hydron [cytosol] + phosphate [cytosol] + L-prolinylglycine zwitterion [cytosol]
   Genes: MHMAGNFE_02187 and MHMAGNFE_02185 and MHMAGNFE_02183 and MHMAGNFE_02184 and MHMAGNFE_02186

232. 2-Acyl-sn-glycero-3-phosphoglycerol (n-C14:0) transporter via facilitated diffusion (periplasm)
   2-Acyl-sn-glycero-3-phosphoglycerol (n-C14:0) [periplasm] => 2-Acyl-sn-glycero-3-phosphoglycerol (n-C14:0) [cytosol]
   Genes: MHMAGNFE_01458

233. 2-Acyl-sn-glycero-3-phosphoglycerol (n-C16:0) transporter via facilitated diffusion (periplasm)
   2-Acyl-sn-glycero-3-phosphoglycerol (n-C16:0) [periplasm] => 2-Acyl-sn-glycero-3-phosphoglycerol (n-C16:0) [cytosol]
   Genes: MHMAGNFE_01458

234. Phosphatidylglycerol transport via ABC system (n-C16:0, periplasm)
   Phosphatidylglycerol (dihexadecanoyl, n-C16:0) [cytosol] + ATP(4-) [cytosol] + H2O [cytosol] => Phosphatidylglycerol (dihexadecanoyl, n-C16:0) [periplasm] + ADP(3-) [cytosol] + hydron [cytosol] + phosphate [cytosol]
   Genes: MHMAGNFE_04040

235. Fructose transport via PEP:Pyr PTS (f6p generating) (periplasm)
   beta-D-fructofuranose [periplasm] + phosphonatoenolpyruvate [cytosol] => beta-D-fructofuranose 6-phosphate(2-) [cytosol] + pyruvate [cytosol]
   Genes: MHMAGNFE_00375 and MHMAGNFE_00374 and MHMAGNFE_01008 and MHMAGNFE_00376 and MHMAGNFE_01007

236. Phosphatidylglycerophosphate transport via ABC system (n-C14:0, periplasm)
   Phosphatidylglycerophosphate (ditetradecanoyl, n-C14:0) [cytosol] + ATP(4-) [cytosol] + H2O [cytosol] => Phosphatidylglycerophosphate (ditetradecanoyl, n-C14:0) [periplasm] + ADP(3-) [cytosol] + hydron [cytosol] + phosphate [cytosol]
   Genes: MHMAGNFE_04040

237. Glucose-6-phosphate transport via phosphate antiport (periplasm)
   D-glucopyranose 6-phosphate(2-) [periplasm] + 2 phosphate [cytosol] => D-glucopyranose 6-phosphate(2-) [cytosol] + 2 phosphate [periplasm]
   Genes: MHMAGNFE_02329

238. (S)-Propane-1,2-diol facilitated transport (periplasm)
   (S)-propane-1,2-diol [periplasm] <=> (S)-propane-1,2-diol [cytosol]

239. D-glucosamine transport via PEP:Pyr PTS (periplasm)
   2-ammonio-2-deoxy-D-glucopyranose [periplasm] + phosphonatoenolpyruvate [cytosol] => alpha-D-glucosamine 6-phosphate(1-) [cytosol] + pyruvate [cytosol]
   Genes: MHMAGNFE_01007 and MHMAGNFE_01008 and MHMAGNFE_00376 and MHMAGNFE_00374 and MHMAGNFE_00375

240. (R)-Propane-1,2-diol facilitated transport (periplasm)
   (R)-propane-1,2-diol [periplasm] <=> (R)-propane-1,2-diol [cytosol]

241. KDO(2)-lipid IV A transport via ABC system (periplasm)
   ATP(4-) [cytosol] + H2O [cytosol] + (KDO)2-lipid IVA(6-) [cytosol] => ADP(3-) [cytosol] + hydron [cytosol] + (KDO)2-lipid IVA(6-) [periplasm] + phosphate [cytosol]
   Genes: MHMAGNFE_04040

242. Fructose-6-phosphate transport via phosphate antiport (periplasm)
   beta-D-fructofuranose 6-phosphate(2-) [periplasm] + 2 phosphate [cytosol] => beta-D-fructofuranose 6-phosphate(2-) [cytosol] + 2 phosphate [periplasm]
   Genes: MHMAGNFE_02329

243. propanal transport via channel (periplasm)
   propanal [cytosol] <=> propanal [periplasm]

Subsystem: Transport, Inner Membrane